1262993.0 (lanl/friendlyNets): Cysteine and methionine metabolism
Organism: Firmicutes bacterium CAG:791
15 reactions and 15 genes.
The model file names no subsystems; reactions are grouped by the subsystem or pathway that their identifiers have in BiGG, VMH, KEGG or MetaCyc, so a group may be only a fragment of its pathway.

1. acetyl-CoA:L-serine O-acetyltransferase, EC 2.3.1.30
   Acetyl-CoA + L-Serine => CoA + O-Acetyl-L-serine  (cytosol)
   Genes: CCX64169.1

2. O3-acetyl-L-serine:hydrogen-sulfide 2-amino-2-carboxyethyltransferase, EC 2.5.1.47, 2.5.1.65
   H2S + O-Acetyl-L-serine => Acetate + L-Cysteine  (cytosol)
   Genes: CCX65068.1

3. L-Cysteine:2-oxoglutarate aminotransferase, EC 2.6.1.1, 2.6.1.3
   2-Oxoglutarate + L-Cysteine <=> Mercaptopyruvate + L-Glutamate  (cytosol)
   Genes: CCX63405.1 or CCX65349.1 or CCX66409.1 or CCX63419.1

4. O-Succinyl-L-homoserine succinate-lyase (adding cysteine), EC 2.5.1.48, 4.2.99.9
   L-Cysteine + O-Succinyl-L-homoserine <=> Succinate + H+ + (2R)-2-azaniumyl-4-{[(2R)-2-azaniumyl-2-carboxylatoethyl]sulfanyl}butanoate  (cytosol)
   Genes: CCX66580.1 or CCX65406.1

5. Methylthioadenosine methylthioribohydrolase, EC 3.2.2.16, 3.2.2.9
   5-Methylthioadenosine + H2O <=> Adenine + 5-Methylthio-D-ribose  (cytosol)
   Genes: CCX65617.1 and CCX65617.1

6. S-Adenosyl-L-homocysteine homocysteinylribohydrolase, EC 3.2.2.9
   S-Adenosyl-homocysteine + H2O <=> Adenine + S-Ribosylhomocysteine  (cytosol)
   Genes: CCX65617.1

7. 5-Methylthio-5-deoxy-D-ribose-1-phosphate ketol-isomerase, EC 5.3.1.23
   methylthioribose-1-phosphate <=> methylthioribulose-1-phosphate  (cytosol)
   Genes: CCX66670.1

8. O-acetyl-L-homoserine acetate-lyase (L-homocysteine forming)
   O-Acetyl-L-homoserine + H2S2O3 + trdrd => Acetate + H+ + Sulfite + Homocysteine + trdox  (cytosol)
   Genes: CCX66580.1 or CCX65406.1

9. 5-Methyltetrahydrofolate:L-homocysteine S-methyltransferase, EC 2.1.1.13
   5-Methyltetrahydrofolate + Homocysteine <=> L-Methionine + Tetrahydrofolate  (cytosol)
   Genes: CCX64845.1 or CCX64837.1

10. ATP:L-methionine S-adenosyltransferase, EC 2.5.1.6
   H2O + ATP + L-Methionine => S-Adenosyl-L-methionine + Phosphate + PPi + H+  (cytosol)
   Genes: CCX65062.1

11. D-cysteine sulfide-lyase (deaminating; pyruvate-forming), EC 4.4.1.15
   D-Cysteine + H2O <=> NH3 + Pyruvate + H+ + H2S  (cytosol)
   Genes: CCX66139.1

12. O4-succinyl-L-homoserine:hydrogen sulfide S-(3-amino-3-carboxypropyl)transferase, EC 2.5.1.-, 2.5.1.48
   O-Succinyl-L-homoserine + H2S => Succinate + Homocysteine  (cytosol)
   Genes: CCX66580.1 or CCX65406.1

13. O-acetyl-L-homoserine:hydrogen sulfide S-(3-amino-3-carboxypropyl)transferase, EC 2.5.1.49, 4.2.99.10
   H2S + O-Acetyl-L-homoserine => Acetate + Homocysteine  (cytosol)
   Genes: CCX66580.1 or CCX65406.1

14. Succinyl-CoA:L-homoserine O-succinyltransferase, EC 2.3.1.46
   Succinyl-CoA + L-Homoserine => CoA + O-Succinyl-L-homoserine  (cytosol)
   Genes: CCX67163.1

15. S-Adenosyl-L-homocysteine hydrolase, EC 3.3.1.1
   H2O + S-Adenosyl-homocysteine => Homocysteine + Adenosine  (cytosol)